Amino Acid Metabolism in an organism or community that the file does not name
Subsystem of SRR9220087.asm1 (Gibbons-Lab/2021_microbiome_course_data), a genome-scale metabolic model of an organism or community that the file does not name. It holds 52 reactions and 25 genes.
The model file names no subsystems; reactions are grouped by the subsystem or pathway that their identifiers have in BiGG, VMH, KEGG or MetaCyc, so a group may be only a fragment of its pathway.

- 2 methylbutyraldehyde + H2O + NAD+ <=> 2 methyl butanoic acid + 2 H+ + NADH in the cytosol. 2 methylbutanal dehydrogenase acid forming, no gene assigned.
- O-Acetyl-L-serine + Reduced thioredoxin + Thiosulfate => Acetate + L-Cysteine + Sulfite + Oxidized thioredoxin + H+ in the cytosol. O3-Acetyl-L-serine acetate-lyase (adding hydrogen sulfide), encoded by k141_45_47.
- 2-Oxoglutarate + L-Cysteine => L-Glutamate + Mercaptopyruvate in the cytosol. Aspartate transaminase, encoded by k141_31_59.
- Ala L glu L + H2O <=> L-Alanine + L-Glutamate in the cytosol. Aminopeptidase, encoded by k141_17_110.
- Ala-Gln + H2O <=> L-Alanine + L-Glutamine in the cytosol. Aminopeptidase, encoded by k141_17_110.
- Ala L asp L + H2O <=> L-Alanine + L-Aspartate in the cytosol. Aminopeptidase, encoded by k141_17_110.
- H2O + H+ + Met L ala L C8H16N2O3S <=> L-Alanine + L-Methionine in the cytosol. Aminopeptidase, encoded by k141_17_110.
- Ala-L-Thr-L + H2O <=> L-Alanine + L-Threonine in the cytosol. Aminopeptidase, encoded by k141_17_110.
- L-alanylglycine + H2O <=> L-Alanine + Glycine in the cytosol. Aminopeptidase, encoded by k141_17_110.
- Ala-Leu + H2O <=> L-Alanine + L-Leucine in the cytosol. Aminopeptidase, encoded by k141_17_110.
- Ala-His + H2O <=> L-Alanine + L-Histidine in the cytosol. Aminopeptidase, encoded by k141_17_110.
- Gly-Leu + H2O <=> Glycine + L-Leucine + H+ in the cytosol. Gly-Leu aminopeptidase, encoded by k141_17_110.
- Gly asn L + H2O <=> L-Asparagine + Glycine in the cytosol. Aminopeptidase, encoded by k141_17_110.
- Gly asp L + H2O <=> L-Aspartate + Glycine in the cytosol. Aminopeptidase, encoded by k141_17_110.
- L-Aspartate + ATP + L-Citrulline => AMP + N(omega)-(L-Arginino)succinate + Diphosphate + H+ in the cytosol. Argininosuccinate synthase, reversible, encoded by k141_85_26.
- L-Arogenate + Oxaloacetate <=> L-Aspartate + Prephenate + H+ in the cytosol. L-Aspartate 2-oxoglutarate aminotransferase, encoded by k141_16_10.
- Gly-Gln + H2O <=> L-Glutamine + Glycine in the cytosol. Aminopeptidase, encoded by k141_17_110.
- 2 ATP + L-Glutamine + H2O + Bicarbonate => 2 ADP + Carbamoyl phosphate + L-Glutamate + 2 H+ + Phosphate in the cytosol. Carbamoyl-phosphate synthase (glutamine-hydrolysing), encoded by k141_12_33 and k141_12_34.
- Carbamoyl phosphate + Ornithine <=> L-Citrulline + H+ + Phosphate in the cytosol. Ornithine carbamoyltransferase, encoded by k141_28_2 or k141_53_2.
- Gly glu L + H2O <=> L-Glutamate + Glycine in the cytosol. Aminopeptidase, encoded by k141_17_110.
- N2-Acetyl-L-ornithine + L-Glutamate <=> N-Acetyl-L-glutamate + Ornithine in the cytosol. Ornithine transacetylase (EC 2.3.1.35), encoded by k141_74_108.
- N-Acetyl-L-glutamate + ATP => N-Acetyl-L-glutamyl 5-phosphate + ADP in the cytosol. Acetylglutamate kinase, encoded by k141_74_107.
- Gly-Met + H2O <=> Glycine + L-Methionine in the cytosol. Aminopeptidase, encoded by k141_17_110.
- Gly-Cys + H2O <=> L-Cysteine + Glycine + H+ in the cytosol. Gly-Cys aminopeptidase, encoded by k141_17_110.
- Gly-Phe + H2O <=> Glycine + L-Phenylalanine + H+ in the cytosol. Gly-Phe aminopeptidase, encoded by k141_17_110.
- Gly-Tyr + H2O <=> Glycine + L-Tyrosine + H+ in the cytosol. Gly-Try aminopeptidase, encoded by k141_17_110.
- Glyceraldehyde 3-phosphate + L-Glutamine + Alpha-D-Ribose 5-phosphate => L-Glutamate + 3 H2O + H+ + Phosphate + Pyridoxal 5'-phosphate in the cytosol. Pyridoxal-5-phosphate synthase, encoded by k141_46_25.
- Glyceraldehyde 3-phosphate + L-Glutamine + D-Ribulose 5-phosphate => L-Glutamate + 3 H2O + H+ + Phosphate + Pyridoxal 5'-phosphate in the cytosol. Pyridoxal-5-phosphate synthase, encoded by k141_46_24 and k141_46_25.
- H2O + L-Threonine O-3-phosphate <=> Phosphate + L-Threonine in the cytosol. Phospho-threonine phosphatase, encoded by k141_61_20.
- Gly pro L C7H12N2O3 + H2O => Glycine + H+ + L-Proline in the cytosol. Aminopeptidase, encoded by k141_17_110.
- H2O + Proline-histidine-glutamine tripeptide => L-Glutamate + L-Histidine + L-Proline in the cytosol. Aminopeptidase, encoded by k141_17_110.
- H2O + Lysine-glutamine-glycine tripeptide => L-Glutamate + Glycine + L-Lysine in the cytosol. Aminopeptidase, encoded by k141_17_110.
- Glycine-glycine-glutamine tripeptide + H2O => L-Glutamine + 2 Glycine in the cytosol. Aminopeptidase, encoded by k141_17_110.
- H2O + Serine-glutamine-glycine tripeptide => L-Glutamate + Glycine + L-Serine in the cytosol. Aminopeptidase, encoded by k141_17_110.
- 4-Phospho-L-aspartate + NADPH + H+ <=> L-Aspartate 4-semialdehyde + NADP+ + Phosphate in the cytosol. Aspartate-semialdehyde dehydrogenase, encoded by k141_74_176.
- O-Acetyl-L-serine + L-Homocysteine => Acetate + L-Cystathionine + H+ in the cytosol. Cystathionine gamma-lyase, encoded by k141_7_11.
- D-Erythrose 4-phosphate + H2O + Phosphoenolpyruvate => 2-Dehydro-3-deoxy-D-arabino-heptonate 7-phosphate + Phosphate in the cytosol. 3-deoxy-D-arabino-heptulosonate 7-phosphate synthetase, encoded by k141_60_26.
- 2-Dehydro-3-deoxy-D-arabino-heptonate 7-phosphate => 3-Dehydroquinate + Phosphate in the cytosol. 3-dehydroquinate synthase, encoded by k141_60_24.
- ATP + L-Homoserine => ADP + O-Phospho-L-homoserine + H+ in the cytosol. Homoserine kinase, encoded by k141_74_179.
- L-Histidinol + NAD+ => H+ + L-Histidinal + NADH in the cytosol. L-Histidinol NAD oxidoreductase, encoded by k141_52_121.
- H2O + L-Histidinal + NAD+ => 2 H+ + L-Histidine + NADH in the cytosol. L-Histidinal NAD oxidoreductase, encoded by k141_52_121.
- H2O + 1-(5-Phosphoribosyl)-ATP => Diphosphate + 1-(5-Phosphoribosyl)-AMP + H+ in the cytosol. Phosphoribosyl-ATP pyrophosphatase, encoded by k141_52_115.
- Phosphoenolpyruvate + Shikimate 5-phosphate <=> 5-O-(1-Carboxyvinyl)-3-phosphoshikimate + Phosphate in the cytosol. 3-phosphoshikimate 1-carboxyvinyltransferase, encoded by k141_60_23.
- 5-O-(1-Carboxyvinyl)-3-phosphoshikimate => Chorismate + Phosphate in the cytosol. Chorismate synthase, encoded by k141_60_22.
- 2-Methylbutanoyl-CoA + Phosphate => 2 methylbutanoyl p + CoA in the cytosol. 2 oxobutanoyl coa phosphotransacetylation, encoded by k141_9_9.
- 2 methylbutanoyl p + ADP => 2 methyl butanoic acid + ATP in the cytosol. 2 methylbutanoyl p acyl kinase, encoded by k141_9_10.
- Isovaleryl-CoA + Phosphate => CoA + Isovaleryl phosphate in the cytosol. Isovaleryl coa phosphotransacetylation, encoded by k141_9_9.
- ADP + Isovaleryl phosphate => 3 methylbutanoic acid + ATP in the cytosol. Isovaleryl p acyl kinase, encoded by k141_9_10.
- Isobutyryl-CoA + Phosphate => CoA + Isobutyryl phosphate in the cytosol. Isobutyryl phosphotransacetylase, encoded by k141_9_9.
- ADP + Isobutyryl phosphate => 2 methylpropanoic acid + ATP in the cytosol. Isobutyryl p acyl kinase, encoded by k141_9_10.
- 2 methylpropanoic acid [cytosol] + H+ [cytosol] <=> 2 methylpropanoic acid [extracellular space] + H+ [extracellular space]. 2 methylpropanoic acid transport H symport, no gene assigned.
- O2 + Phenylpyruvate => Benzaldehyde + H+ + Oxalate in the cytosol. Phenylpyruvate oxidation chemical, no gene assigned.

Genes: k141_74_107, k141_9_10, k141_45_47, k141_17_110, k141_85_26, k141_74_176, k141_31_59, k141_12_33, k141_12_34, k141_60_22, k141_7_11, k141_60_26, k141_60_24, k141_74_179, k141_16_10, k141_52_121, k141_28_2, k141_53_2, k141_74_108, k141_46_25, k141_46_24, k141_52_115, k141_60_23, k141_9_9, k141_61_20